One subsystem of PlantCoreMetabolism v1.3.0 (ljs1002/Cannell-et-al-Marchantia-carbon-conversion-efficiency), a genome-scale metabolic model of an organism or community that the file does not name: 4 reactions.

1. 1.2.1.2-RXN:NIL
   Formate + NAD → CARBON-DIOXIDE + NADH  (plastid)

2. 1.2.1.2-RXN:NIL
   Formate + NAD → CARBON-DIOXIDE + NADH  (mitochondrion)

3. FORMATETHFLIG-RXN:Formate--tetrahydrofolate ligase, EC 6.3.4.3
   Formate [plastid] + 0.1 aATP [plastid] + Tetrahydrofolate [plastid] + 0.9 ATP [plastid] + 0.4 H+ [plastid] → 0.8 ADP [plastid] + 0.2 aADP [plastid] + 10-FORMYL-THF [plastid] + 0.3 aPi [cytoplasm] + 0.7 Pi [cytoplasm]

4. METHENYLTHFCYCLOHYDRO-RXN:Methenyltetrahydrofolate cyclohydrolase, EC 3.5.4.9
   H2O + 5-10-METHENYL-THF → 10-FORMYL-THF + H+  (cytoplasm)

Subsystem: purine degradation III (anaerobic)